Pathway: Pantothenate and CoA biosynthesis - Ensifer adhaerens Casida A
KEGG pathway eah00770
Organism: Ensifer adhaerens Casida A (Prokaryotes > Bacteria > Alphaproteobacteria > Ensifer)
Genes are placed on KEGG's reference pathway by orthology. The organism may not use every step.
Class: Metabolism > Metabolism of cofactors and vitamins

[Coenzyme A biosynthesis, pantothenate => CoA (module M00120, complete in this genome)]
(1) Pantothenate => D-4'-Phosphopantothenate. ATP + Pantothenate <=> ADP + D-4'-Phosphopantothenate (R03018, EC 2.7.1.33). Catalysed by type I pantothenate kinase: FA04_17975.
(2) D-4'-Phosphopantothenate => (R)-4'-Phosphopantothenoyl-L-cysteine. CTP + D-4'-Phosphopantothenate + L-Cysteine <=> CMP + Diphosphate + (R)-4'-Phosphopantothenoyl-L-cysteine (R04231, EC 6.3.2.5). Catalysed by phosphopantothenoylcysteine decarboxylase / phosphopantothenate---cysteine ligase: FA04_19660.
(3) (R)-4'-Phosphopantothenoyl-L-cysteine => Pantetheine 4'-phosphate. (R)-4'-Phosphopantothenoyl-L-cysteine <=> Pantetheine 4'-phosphate + CO2 (R03269, EC 4.1.1.36). Catalysed by phosphopantothenoylcysteine decarboxylase / phosphopantothenate---cysteine ligase: FA04_19660.
(4) Pantetheine 4'-phosphate <=> Dephospho-CoA. ATP + Pantetheine 4'-phosphate <=> Diphosphate + Dephospho-CoA (R03035, EC 2.7.7.3). Catalysed by pantetheine-phosphate adenylyltransferase: FA04_07260.
(5) Dephospho-CoA => CoA. ATP + Dephospho-CoA <=> ADP + CoA (R00130, EC 2.7.1.24). Catalysed by dephospho-CoA kinase: FA04_17740.

[Pyrimidine degradation, uracil => beta-alanine, thymine => 3-aminoisobutanoate (module M00046, complete in this genome)]
(1) Uracil <=> 5,6-Dihydrouracil. 5,6-Dihydrouracil + NAD+ <=> Uracil + NADH + H+ (R00977, EC 1.3.1.1). Catalysed by dihydropyrimidine dehydrogenase (NAD+) subunit PreT: FA04_13000; dihydropyrimidine dehydrogenase (NAD+) subunit PreA: FA04_13005.
(2) 5,6-Dihydrouracil => 3-Ureidopropionate. 5,6-Dihydrouracil + H2O <=> 3-Ureidopropionate (R02269, EC 3.5.2.2). Catalysed by dihydropyrimidinase: FA04_13040.
(3) 3-Ureidopropionate => beta-Alanine. 3-Ureidopropionate + H2O <=> beta-Alanine + CO2 + Ammonia (R00905, EC 3.5.1.6). Catalysed by beta-ureidopropionase / N-carbamoyl-L-amino-acid hydrolase: FA04_11355, FA04_13035, FA04_21590, FA04_23475, FA04_26105.
(4) New starting compound: Thymine => (R)-5,6-Dihydrothymine. (R)-5,6-Dihydrothymine + NAD+ <=> Thymine + NADH + H+ (R11026, EC 1.3.1.1). Catalysed by dihydropyrimidine dehydrogenase (NAD+) subunit PreT: FA04_13000; dihydropyrimidine dehydrogenase (NAD+) subunit PreA: FA04_13005.
(5) (R)-5,6-Dihydrothymine => (R)-3-Ureidoisobutyrate. (R)-5,6-Dihydrothymine + H2O <=> (R)-3-Ureidoisobutyrate (R03055, EC 3.5.2.2). Catalysed by dihydropyrimidinase: FA04_13040.
(6) (R)-3-Ureidoisobutyrate => (R)-3-Amino-2-methylpropanoate. (R)-3-Ureidoisobutyrate + H2O <=> (R)-3-Amino-2-methylpropanoate + CO2 + Ammonia (R04666, EC 3.5.1.6). Catalysed by beta-ureidopropionase / N-carbamoyl-L-amino-acid hydrolase: FA04_11355, FA04_13035, FA04_21590, FA04_23475, FA04_26105.

[Pantothenate biosynthesis, valine/L-aspartate => pantothenate (module M00119, partly present)]
(1) L-Valine <=> 3-Methyl-2-oxobutanoic acid. L-Valine + 2-Oxoglutarate <=> 3-Methyl-2-oxobutanoic acid + L-Glutamate (R01214, EC 2.6.1.42). Catalysed by branched-chain amino acid aminotransferase: FA04_03430, FA04_11915.
(2) 3-Methyl-2-oxobutanoic acid => 2-Dehydropantoate. 5,10-Methylenetetrahydrofolate + 3-Methyl-2-oxobutanoic acid + H2O <=> Tetrahydrofolate + 2-Dehydropantoate (R01226, EC 2.1.2.11). Catalysed by 3-methyl-2-oxobutanoate hydroxymethyltransferase: FA04_10835, FA04_24350.
(3) 2-Dehydropantoate <=> (R)-Pantoate. Reaction R02472. No gene is listed for this step.
(4) New starting compound: L-Aspartate => beta-Alanine. Reaction R00489. No gene is listed for this step.
(5) (R)-Pantoate + beta-Alanine => Pantothenate. ATP + (R)-Pantoate + beta-Alanine <=> AMP + Diphosphate + Pantothenate (R02473, EC 6.3.2.1). Catalysed by pantoate--beta-alanine ligase: FA04_10840.

[Further reactions]
* 3-Aminopropanal => beta-Alanine. 3-Aminopropanal + NAD+ + H2O <=> beta-Alanine + NADH + H+ (R00904, EC 1.2.1.3). Catalysed by aldehyde dehydrogenase (NAD+): FA04_13330, FA04_19940, FA04_22305, FA04_26220, FA04_27135.
* Pantetheine 4'-phosphate <=> Dephospho-CoA. Dephospho-CoA + H2O <=> Pantetheine 4'-phosphate + AMP (R03036, EC 3.6.1.9). Catalysed by nucleoside triphosphate diphosphatase: FA04_06140.
* CoA + Apo-[acyl-carrier protein] => Acyl-carrier protein + Adenosine 3',5'-bisphosphate. CoA + Apo-[acyl-carrier protein] <=> Adenosine 3',5'-bisphosphate + Acyl-carrier protein (R01625, EC 2.7.8.7). Catalysed by holo-[acyl-carrier protein] synthase: FA04_03985.
* Pyruvate => (S)-2-Acetolactate. (S)-2-Acetolactate + CO2 <=> 2 Pyruvate (R00226, EC 2.2.1.6). Catalysed by acetolactate synthase I/II/III large subunit: FA04_01005, FA04_10110, FA04_10520, FA04_11095; acetolactate synthase I/III small subunit: FA04_10515.
* (S)-2-Acetolactate => (R)-2,3-Dihydroxy-3-methylbutanoate. (R)-2,3-Dihydroxy-3-methylbutanoate + NADP+ <=> (S)-2-Acetolactate + NADPH + H+ (R04439, EC 1.1.1.86). Catalysed by ketol-acid reductoisomerase: FA04_10155.
* (R)-2,3-Dihydroxy-3-methylbutanoate => 3-Methyl-2-oxobutanoic acid. (R)-2,3-Dihydroxy-3-methylbutanoate <=> 3-Methyl-2-oxobutanoic acid + H2O (R04441, EC 4.2.1.9). Catalysed by dihydroxy-acid dehydratase: FA04_15315.
* Pantetheine => Pantetheine 4'-phosphate. ATP + Pantetheine <=> ADP + Pantetheine 4'-phosphate (R02971, EC 2.7.1.33). Catalysed by type I pantothenate kinase: FA04_17975.
* N-((R)-Pantothenoyl)-L-cysteine => (R)-4'-Phosphopantothenoyl-L-cysteine. ATP + N-((R)-Pantothenoyl)-L-cysteine <=> ADP + (R)-4'-Phosphopantothenoyl-L-cysteine (R04391, EC 2.7.1.33). Catalysed by type I pantothenate kinase: FA04_17975.

[Modules complete in this genome]
* Valine/isoleucine biosynthesis, pyruvate => valine / 2-oxobutanoate => isoleucine (M00019)
* Pyrimidine degradation, uracil => beta-alanine, thymine => 3-aminoisobutanoate (M00046)
* Coenzyme A biosynthesis, pantothenate => CoA (M00120)
